One subsystem of Path2Models BMID000000142379, a genome-scale metabolic model of Pan paniscus: 7 reactions and 8 genes.
The model assigns no subsystems; reactions are grouped by the KEGG pathway of their KEGG reaction, so a group may be only a fragment of its pathway. Arrows are two-way because the pipeline did not curate directions.

- 2-oxoglutarate + L-phenylalanine <-> keto-phenylpyruvate + L-glutamate in the intracellular. L-Phenylalanine:2-oxoglutarate aminotransferase (EC 2.6.1.1, 2.6.1.24, 2.6.1.42, 2.6.1.5, 2.6.1.57, 2.6.1.58, 2.6.1.60, 2.6.1.7, 2.6.1.9), encoded by TAT or GOT1 or GOT2 or IL4I1.
- pyruvate + L-phenylalanine <-> keto-phenylpyruvate + L-alanine zwitterion in the intracellular. L-phenylalanine:pyruvate aminotransferase (EC 2.6.1.58), encoded by IL4I1 or TAT or GOT1 or GOT2.
- H2O + cocaine <-> H(+) + benzoate + ecgonine methyl ester in the intracellular. cocaine benzoylhydrolase (EC 3.1.1.1, 3.1.1.84), encoded by LOC100980372.
- CoA + cocaine <-> ecgonine methyl ester + benzoyl-CoA in the intracellular. R08430 (EC 2.3.1.-), encoded by LOC100980372.
- L-1-piperideine-6-carboxylate <-> L-pipecolate in the intracellular. R08414, encoded by PIPOX.
- H(+) + NH4(+) + 1-methylpyrrolinium + hydrogen peroxide <-> H(+) + N-methylputrescinium(2+) + dioxygen in the intracellular. primary-amine oxidase (EC 1.4.3.21, 1.4.3.6), encoded by AOC2 or LOC100973737.
- H(+) + H2O + dioxygen + cadaverine <-> H(+) + NH4(+) + hydrogen peroxide + 5-aminopentanal in the intracellular. primary-amine oxidase (EC 1.4.3.21), encoded by AOC2 or LOC100973737.

Genes: TAT, GOT1, GOT2, IL4I1, LOC100980372, PIPOX, AOC2, LOC100973737

Subsystem: Tropane, piperidine and pyridine alkaloid biosynthesis